# De Novo Triacylglycerol Biosynthesis TG(i-19:0/i-22:0/i-13:0) (SMP0039797, PW040701)

Organism: Homo sapiens
Category: Metabolic

## Description
A triglyceride (TG, triacylglycerol, TAG, or triacylglyceride) is an ester derived from glycerol and three fatty acids. Triglycerides are the main constituents of body fat in humans and other animals, as well as vegetable fat. They are also present in the blood to enable the bidirectional transference of adipose fat and blood glucose from the liver, and are a major component of human skin oils. (Wikipedia) De novo biosynthesis of triglycerides is also known as the phosphatidic acid pathway, and it is mainly associated with the liver and adipose tissue. All membrane-localized enzymes are coloured dark green in the image. First, dihydroxyacetone phosphate (or glycerone phosphate) from glycolysis is used by the cytosolic enzyme glycerol-3-phosphate dehydrogenase [NAD(+)] to synthesize sn-glycerol 3-phosphate. Second, the mitochondrial outer membrane enzyme glycerol-3-phosphate acyltransferase esterifies an acyl-group to the sn-1 position of sn-glycerol 3-phosphate to form 1-acyl-sn-glycerol 3-phosphate (lysophosphatidic acid or LPA). The next three steps are localized to the endoplasmic reticulum membrane. The enzyme 1-acyl-sn-glycerol-3-phosphate acyltransferase converts LPA into phosphatidic acid (1,2-diacyl-sn-glycerol 3-phosphate) by esterifying an acyl-group to the sn-2 position of the glycerol backbone. Next, magnesium-dependent phosphatidate phosphatase catalyzes the conversion of phosphatidic acid into diacylglycerol. Last, the enzyme diacylglycerol O-acyltransferase synthesizes triacylglycerol from diacylglycerol and a fatty acyl-CoA.

## Steps
1. NADH + Dihydroxyacetone phosphate + Hydrogen Ion => NAD + Glycerol 3-phosphate; enzyme: Glycerol-3-phosphate dehydrogenase [NAD(+)], cytoplasmic (GPD1)
2. Isononadecanoyl-CoA + Glycerol 3-phosphate => Coenzyme A + LPA(i-19:0/0:0); enzyme: Glycerol-3-phosphate acyltransferase 1, mitochondrial (GPAM)
3. LPA(i-19:0/0:0) + Isodocosanoyl-CoA => Coenzyme A + PA(i-19:0/i-22:0); enzyme: 1-acyl-sn-glycerol-3-phosphate acyltransferase alpha (AGPAT1)
4. Water + PA(i-19:0/i-22:0) => DG(i-19:0/i-22:0/0:0) + Phosphate; enzyme: Phosphatidate phosphatase LPIN1 (LPIN1)
5. DG(i-19:0/i-22:0/0:0) + Isotridecanoyl-CoA => Coenzyme A + TG(i-19:0/i-22:0/i-13:0); enzyme: Diacylglycerol O-acyltransferase 1 (DGAT1)

## Linked pathways
Glycolysis via Dihydroxyacetone phosphate

## Proteins
Glycerol-3-phosphate acyltransferase 1, mitochondrial (GPAM, Q9HCL2); Glycerol-3-phosphate dehydrogenase [NAD(+)], cytoplasmic (GPD1, P21695); 1-acyl-sn-glycerol-3-phosphate acyltransferase alpha (AGPAT1, Q99943); Diacylglycerol O-acyltransferase 1 (DGAT1, O75907); Phosphatidate phosphatase LPIN1 (LPIN1, Q14693)

## Metabolites
Coenzyme A; DG(i-19:0/i-22:0/0:0); Dihydroxyacetone phosphate; Glycerol 3-phosphate; Hydrogen Ion; Isodocosanoyl-CoA; Isononadecanoyl-CoA; Isotridecanoyl-CoA; LPA(i-19:0/0:0); NAD; NADH; PA(i-19:0/i-22:0); Phosphate; TG(i-19:0/i-22:0/i-13:0); Water

## References
PMID 18238778, PMID 21873652, PMID 16214399, PMID 8944226, PMID 24549054, PMID 7772607, PMID 14702039, PMID 17974005